45851.0 (lanl/friendlyNets): D-Glutamine and D-glutamate metabolism
Organism: Eshraghiella crossota
3 reactions and 3 genes.
The model file names no subsystems; reactions are grouped by the subsystem or pathway that their identifiers have in BiGG, VMH, KEGG or MetaCyc, so a group may be only a fragment of its pathway.

1. UDP-N-acetylmuramate:L-alanine ligase (ADP-forming) (rxn02286_c0), EC 6.3.2.8
   UDP-MurNAc + ATP + L-Alanine → UDP-N-acetylmuramoyl-L-alanine + ADP + Phosphate + H+  (cytosol)
   Genes: murC [WP_005601444.1]

2. UDP-N-acetylmuramoyl-L-alanine:D-glutamate ligase(ADP-forming) (rxn02008_c0), EC 6.3.2.9
   D-Glutamate + ATP + UDP-N-acetylmuramoyl-L-alanine → ADP + Phosphate + H+ + UDP-N-acetylmuramoyl-L-alanyl-D-glutamate  (cytosol)
   Genes: murD [WP_005601071.1]

3. glutamate racemase (rxn00193_c0), EC 5.1.1.3
   L-Glutamate ⇌ D-Glutamate  (cytosol)
   Genes: murI [WP_040331796.1]

Genes: murC, murD, murI